Path2Models BMID000000140731: Methane metabolism
Organism: Mycoplasma synoviae (strain 53)
13 reactions and 20 genes.
The model assigns no subsystems; reactions are grouped by the KEGG pathway of their KEGG reaction, so a group may be only a fragment of its pathway. Arrows are two-way because the pipeline did not curate directions.

1. D-fructose-1,6-bisphosphate D-glyceraldehyde-3-phosphate-lyase (glycerone-phosphate-forming) (MNXR2184_i), EC 4.1.2.13
   D-fructofuranose 1,6-bisphosphate(4-) ⇌ D-glyceraldehyde 3-phosphate + glycerone phosphate  (intracellular)
   Genes: MS53_0354 or MetaCyc_GH37_357_MONOMER
   KEGG R01068, R01070

2. 2-Phospho-D-glycerate 2,3-phosphomutase (MNXR4195_i), EC 5.4.2.1, 5.4.2.4
   3-phospho-D-glycerate ⇌ 2-phospho-D-glycerate  (intracellular)
   Genes: MS53_0656 or MetaCyc_GH37_681_MONOMER
   KEGG R01518

3. 2-phospho-D-glycerate hydro-lyase (phosphoenolpyruvate-forming) (MNXR1898_i), EC 4.2.1.11
   H2O + phosphoenolpyruvate ⇌ 2-phospho-D-glycerate  (intracellular)
   Genes: MS53_0009 or MetaCyc_GH37_14_MONOMER
   KEGG R00658

4. ATP:D-fructose-6-phosphate 1-phosphotransferase (MNXR39694_i), EC 2.7.1.11
   H(+) + D-fructofuranose 1,6-bisphosphate(4-) + ADP ⇌ ATP + beta-D-fructofuranose 6-phosphate(2-)  (intracellular)
   Genes: MS53_0296 or MetaCyc_GH37_299_MONOMER
   KEGG R00756, R04779

5. D-Fructose-1,6-bisphosphate 1-phosphohydrolase (MNXR39683_i), EC 3.1.3.11
   H2O + D-fructofuranose 1,6-bisphosphate(4-) ⇌ beta-D-fructofuranose 6-phosphate(2-) + phosphate  (intracellular)
   Genes: MS53_0296
   KEGG R00762, R04780

6. acetyl-CoA:phosphate acetyltransferase (MNXR4502_i), EC 2.3.1.8
   CoA + acetyl phosphate(2-) ⇌ acetyl-CoA(4-) + phosphate  (intracellular)
   Genes: MS53_0653 or MetaCyc_GH37_678_MONOMER
   KEGG R00230

7. pyruvate:ferredoxin 2-oxidoreductase (CoA-acetylating) (MNXR56605_i), EC 1.2.7.-, 1.2.7.1
   H(+) + CO(2) + reduced ferredoxin + acetyl-CoA(4-) ⇌ CoA + oxidized ferredoxin + pyruvate  (intracellular)
   Genes: MS53_0272 or MS53_0273 or MS53_0274 or MS53_0275
   KEGG R01196

8. ATP:pyruvate,water phosphotransferase (MNXR4414_i), EC 2.7.9.2
   H2O + pyruvate + ATP ⇌ 2 H(+) + AMP + phosphoenolpyruvate + phosphate  (intracellular)
   Genes: MS53_0648
   KEGG R00199

9. ATP:acetate phosphotransferase (MNXR390_i), EC 2.7.2.1, 2.7.2.15
   acetyl phosphate(2-) + ADP ⇌ acetate + ATP  (intracellular)
   Genes: MS53_0652 or MetaCyc_GH37_677_MONOMER
   KEGG R00315

10. (S)-malate:NAD+ oxidoreductase (MNXR3464_i), EC 1.1.1.299, 1.1.1.37, 1.1.1.38
   H(+) + NADH(2-) + oxaloacetate ⇌ NAD(+) + (S)-malate  (intracellular)
   Genes: MetaCyc_GH37_471_MONOMER
   KEGG R00342

11. 5,10-Methylenetetrahydrofolate:glycine hydroxymethyltransferase (MNXR2619_i), EC 2.1.2.1
   (6R)-5,10-methylenetetrahydrofolate + H2O + glycine ⇌ L-serine + (6S)-5,6,7,8-tetrahydrofolate  (intracellular)
   Genes: MS53_0305 or MetaCyc_GH37_308_MONOMER
   KEGG R00945

12. 5,10-methylenetetrahydromethanopterin:glycine hydroxymethyltransferase (MNXR18595_i), EC 2.1.2.-, 2.1.2.1
   H2O + glycine + 5,10-methylenetetrahydromethanopterin(3-) ⇌ L-serine + 5,6,7,8-tetrahydromethanopterin(3-)  (intracellular)
   Genes: MS53_0305
   KEGG R09099

13. L-Serine:glyoxylate aminotransferase (MNXR5465_i), EC 2.6.1.45
   L-serine + glyoxylate ⇌ glycine + 3-hydroxypyruvate  (intracellular)
   Genes: MS53_0305
   KEGG R00588

Genes: MS53_0354, MetaCyc_GH37_357_MONOMER, MS53_0009, MetaCyc_GH37_14_MONOMER, MS53_0656, MetaCyc_GH37_681_MONOMER, MS53_0296, MetaCyc_GH37_299_MONOMER, MS53_0305, MetaCyc_GH37_308_MONOMER, MS53_0653, MetaCyc_GH37_678_MONOMER, MS53_0652, MetaCyc_GH37_677_MONOMER, MS53_0272, MS53_0273, MS53_0274, MS53_0275, MS53_0648, MetaCyc_GH37_471_MONOMER